Inositol phosphate metabolism in Clostridioides difficile R20291
Subsystem of Clostridium difficile R20291 (csbl/Jenior_CdifficileGENRE_2021), a genome-scale metabolic model of Clostridioides difficile R20291. It holds 3 reactions and 4 genes.
The model file names no subsystems; reactions are grouped by the subsystem or pathway that their identifiers have in BiGG, VMH, KEGG or MetaCyc, so a group may be only a fragment of its pathway.

1. ATP:1D-myo-inositol-1,3,4,6-tetrakisphosphate 5-phosphotransferase (rxn02489_c), EC 2.7.1.140
   ATP + Inositol 1,3,4,6-tetrakisphosphate -> ADP + Inositol 1,3,4,5,6-pentakisphosphate  (cytosol)
   Genes: 645463.3.peg.3472

2. myo-inositol-hexakisphosphate 4-phosphohydrolase (rxn02418_c), EC 3.1.3.26, 3.1.3.62
   H2O + Phytate <-> Phosphate + H+ + Inositol 1,2,3,5,6-pentakisphosphate  (cytosol)
   Genes: 645463.3.peg.898 or 645463.3.peg.334

3. 3D-(3,5/4)-Trihydroxycyclohexane-1,2-dione acylhydrolase (decyclizing) (rxn12147_c), EC 3.7.1.-, 3.7.1.22
   H2O + DKDI -> H+ + 5-Deoxy glucuronic acid  (cytosol)
   Genes: 645463.3.peg.3444

Genes: 645463.3.peg.3472, 645463.3.peg.898, 645463.3.peg.334, 645463.3.peg.3444